Fatty acid elongation in Enterococcus faecium Aus0004
Subsystem of 1155766.14 (emmamglass/PATHGENN), a genome-scale metabolic model of Enterococcus faecium Aus0004. It holds 8 reactions and 3 genes.
The model file names no subsystems; reactions are grouped by the subsystem or pathway that their identifiers have in BiGG, VMH, KEGG or MetaCyc, so a group may be only a fragment of its pathway.
Gene identifiers with a prefix, such as dex:HWD60_13890, appear to be sequence matches in KEGG and can belong to other species.

1. Enoyl-Coa Hydratase (C8:0), EC 4.2.1.17, 4.2.1.74
   (S)-Hydroxyoctanoyl-CoA <-> (2E)-Octenoyl-CoA + H2O  (cytosol)
   Genes: dex:HWD60_13890

2. Enoyl-Coa Hydratase (C6:0), EC 4.2.1.-, 4.2.1.17, 4.2.1.74
   (S)-Hydroxyhexanoyl-CoA <-> (2E)-Hexenoyl-CoA + H2O  (cytosol)
   Genes: dex:HWD60_13890

3. Enoyl-Coa Hydratase (C14:0), EC 4.2.1.17, 4.2.1.74
   (S)-3-Hydroxytetradecanoyl-CoA <-> (2E)-Tetradecenoyl-CoA + H2O  (cytosol)
   Genes: dex:HWD60_13890

4. Enoyl-Coa Hydratase (C12:0), EC 4.2.1.17, 4.2.1.74
   (S)-3-Hydroxydodecanoyl-CoA <-> (2E)-Dodecenoyl-CoA + H2O  (cytosol)
   Genes: dex:HWD60_13890

5. Enoyl-Coa Hydratase (C10:0), EC 4.2.1.17, 4.2.1.74
   (S)-Hydroxydecanoyl-CoA <-> (2E)-Decenoyl-CoA + H2O  (cytosol)
   Genes: dex:HWD60_13890

6. (3S)-3-Hydroxyacyl-CoA hydro-lyase, EC 4.2.1.-, 4.2.1.134, 4.2.1.17
   (S)-3-Hydroxyacyl-CoA <-> trans-2-Enoyl-CoA + H2O  (cytosol)
   Genes: dex:HWD60_13890

7. Enoyl-Coa Hydratase (C16:0), EC 4.2.1.17, 4.2.1.74
   (S)-3-Hydroxyhexadecanoyl-CoA <-> (2E)-Hexadecenoyl-CoA + H2O  (cytosol)
   Genes: dex:HWD60_13890

8. Palmitoyl-Coa Deacylase, EC 3.1.2.2, 3.1.2.22
   Palmitoyl-CoA + H2O -> Palmitate + CoA + H+  (cytosol)
   Genes: anb:ANA_C11553 or arp:NIES39_D05890